bis(guanylyl molybdopterin) cofactor sulfurylation in an organism or community that the file does not name
Subsystem of bin_005 (David-Lee86/min-com-choc), a genome-scale metabolic model of an organism or community that the file does not name. It holds 3 reactions and 1 gene.

1. RXN-21562
   bis(guanylyl molybdopterin) cofactor + a bis(guanylyl molybdopterin) cofactor chaperone => a [bis(guanylyl molybdopterin) cofactor chaperone]-bis(guanylyl molybdopterin) cofactor  (cytosol)

2. RXN-21550
   a [bis(guanylyl molybdopterin) cofactor chaperone]-bis(guanylyl molybdopterin) cofactor + a [bis(guanylyl molybdopterin) cofactor chaperone]-S-sulfanyl-L-cysteine + a reduced two electron carrier => a [bis(guanylyl molybdopterin) cofactor chaperone]-L-cysteine + sulfo-bis(guanylyl molybdopterin) cofactor + H2O + an oxidized electron carrier  (cytosol)

3. IscS
   L-cysteine + a [bis(guanylyl molybdopterin) cofactor chaperone]-L-cysteine => L-alanine + a [bis(guanylyl molybdopterin) cofactor chaperone]-S-sulfanyl-L-cysteine  (cytosol)
   Genes: bin_005_contig13_10992_12218_-